Lactobacillus sakei strain RI-410 (Tjmoutinho/Lactobacillus): Peptidoglycan biosynthesis
Organism: Latilactobacillus sakei
7 reactions and 6 genes.
The model file names no subsystems; reactions are grouped by the subsystem or pathway that their identifiers have in BiGG, VMH, KEGG or MetaCyc, so a group may be only a fragment of its pathway.

1. UDP-N-acetylmuramoyl-L-alanyl-D-glutamate:L-lysine gamma-ligase (ADP-forming), EC 6.3.2.7
   ATP + L-Lysine + UDP-N-acetylmuramoyl-L-alanyl-D-glutamate ⇌ ADP + Phosphate + H+ + UDP-N-acetylmuramoyl-L-alanyl-D-glutamyl-L-lysine  (cytosol)
   Genes: 1599__SBML_DOT)SBML_DOT__peg_._367

2. Undecaprenyl-diphosphate phosphohydrolase, EC 3.6.1.27
   H2O + Bactoprenyl diphosphate → Phosphate + 2 H+ + Undecaprenylphosphate  (cytosol)
   Genes: 1599__SBML_DOT)SBML_DOT__peg_._1778

3. UDPMurAc(oyl-L-Ala-D-gamma-Glu-L-Lys-D-Ala-D-Ala):undecaprenyl-phosphate phospho-N-acetylmuramoyl-pentapeptide-transferase, EC 2.7.8.13
   Undecaprenylphosphate + UDPMurAc(oyl-L-Ala-D-gamma-Glu-L-Lys-D-Ala-D-Ala) ⇌ UMP + MurAc(oyl-L-Ala-D-gamma-Glu-L-Lys-D-Ala-D-Ala)-diphospho- undecaprenol  (cytosol)
   Genes: 1599__SBML_DOT)SBML_DOT__peg_._1317

4. UDP-N-acetylmuramoyl-L-alanyl-gamma-D-glutamyl-meso-2,6-diaminopimeloyl-D-alanyl-D-alanine:undecaprenyl-phosphate phospho-N-acetylmuramoyl-pentapeptide-transferase, EC 2.7.8.13
   Undecaprenylphosphate + UDP-N-acetylmuramoyl-L-alanyl-D-glutamyl-6-carboxy-L-lysyl-D-alanyl- D-alanine ⇌ UMP + Undecaprenyl-diphospho-N-acetylmuramoyl-L-alanyl-D-glutamyl-meso-2-6-diaminopimeloyl-D-alanyl-D-alanine  (cytosol)
   Genes: 1599__SBML_DOT)SBML_DOT__peg_._1317

5. UDP-N-acetyl-D-glucosamine:undecaprenyl-diphospho-N-acetylmuramoyl-L-alanyl-gamma-D-glutamyl-meso-2,6-diaminopimeloyl-D-alanyl-D-alanine 4-beta-N-acetylglucosaminlytransferase, EC 2.4.1.227
   UDP-N-acetylglucosamine + Undecaprenyl-diphospho-N-acetylmuramoyl-L-alanyl-D-glutamyl-meso-2-6-diaminopimeloyl-D-alanyl-D-alanine ⇌ UDP + Undecaprenyl-diphospho-N-acetylmuramoyl--N-acetylglucosamine-L-ala-D-glu-meso-2-6-diaminopimeloyl-D-ala-D-ala  (cytosol)
   Genes: 1599__SBML_DOT)SBML_DOT__peg_._1315

6. UDP-N-acetyl-D-glucosamine:N-acetyl-alpha-D-muramyl(oyl-L-Ala-gamma-D-Glu-L-Lys-D-Ala-D-Ala)-diphosphoundecaprenol 4-beta-N-acetylglucosaminlytransferase, EC 2.4.1.227
   UDP-N-acetylglucosamine + MurAc(oyl-L-Ala-D-gamma-Glu-L-Lys-D-Ala-D-Ala)-diphospho- undecaprenol ⇌ UDP + Undecaprenyl-diphospho-N-acetylmuramoyl-(N-acetylglucosamine)-L-alanyl-gamma-D-glutamyl-L-lysyl-D-alanyl-D-alanine  (cytosol)
   Genes: 1599__SBML_DOT)SBML_DOT__peg_._1315

7. Undecaprenyl-diphospho-N-acetylmuramoyl-(N-acetylglucosamine)-L-alanyl-gamma-D-glutamyl-L-lysyl-D-alanyl-D-alanine:ammonia ligase (ADP-forming), EC 6.3.5.-
   ATP + NH3 + Undecaprenyl-diphospho-N-acetylmuramoyl-(N-acetylglucosamine)-L-alanyl-gamma-D-glutamyl-L-lysyl-D-alanyl-D-alanine → ADP + Phosphate + H+ + Undecaprenyl-diphospho-N-acetylmuramoyl-(N-acetylglucosamine)-L-alanyl-D-isoglutaminyl-L-lysyl-D-alanyl-D-alanine  (cytosol)
   Genes: 1599__SBML_DOT)SBML_DOT__peg_._356

Genes: 1599__SBML_DOT, SBML_DOT__peg_._1315, SBML_DOT__peg_._1317, SBML_DOT__peg_._367, SBML_DOT__peg_._356, SBML_DOT__peg_._1778